Pathway: Sulfur cycle - Geobacillus sp. JS12
KEGG pathway gej01320
Organism: Geobacillus sp. JS12 (Prokaryotes > Bacteria > Bacilli > Geobacillus)
Projected from a reference pathway through KEGG orthologs, so not all of it need apply to this organism.
Class: Pathway map

Assimilatory sulfate reduction, sulfate => H2S (module M00176, complete in this genome)
1) Sulfate => Adenylyl sulfate. ATP + Sulfate <=> Diphosphate + Adenylyl sulfate (R00529, EC 2.7.7.4). Catalysed by sulfate adenylyltransferase: sat (A0V43_17855).
2) Adenylyl sulfate => 3'-Phosphoadenylyl sulfate. ATP + Adenylyl sulfate <=> ADP + 3'-Phosphoadenylyl sulfate (R00509, EC 2.7.1.25). Catalysed by adenylylsulfate kinase: A0V43_17850.
3) 3'-Phosphoadenylyl sulfate => Sulfite. Thioredoxin + 3'-Phosphoadenylyl sulfate <=> Thioredoxin disulfide + Sulfite + Adenosine 3',5'-bisphosphate (R02021, EC 1.8.4.8). Catalysed by phosphoadenosine phosphosulfate reductase: A0V43_17865.
4) Sulfite => Hydrogen sulfide. Hydrogen sulfide + 3 NADP+ + 3 H2O <=> Sulfite + 3 NADPH + 3 H+ (R00858, EC 1.8.1.2). Catalysed by sulfite reductase (NADPH) flavoprotein alpha-component: A0V43_04220; sulfite reductase (NADPH) hemoprotein beta-component: A0V43_04225.

Other genes on the map
* A0V43_08610: Crp/Fnr family transcriptional regulator [K16937; EC 1.8.5.2]

Modules complete in this genome
* Cysteine biosynthesis, serine => cysteine (M00021)
* Assimilatory sulfate reduction, sulfate => H2S (M00176)
